Oxidative Phosphorylation in an organism or community that the file does not name
Subsystem of NT5011 (franciscozorrilla/melanie_screen_GEMs), a genome-scale metabolic model of an organism or community that the file does not name. It holds 7 reactions and 13 genes.
The model file names no subsystems; reactions are grouped by the subsystem or pathway that their identifiers have in BiGG, VMH, KEGG or MetaCyc, so a group may be only a fragment of its pathway.

1. ATP synthase (four protons for one ATP) (periplasm) (ATPS4rpp), EC 3.6.3.14
   ADP [cytosol] + Phosphate [cytosol] + 4 H+ [periplasm] => ATP [cytosol] + 3 H+ [cytosol] + H2O [cytosol]
   Genes: NZ_LR027880_1_191 or NZ_LR027880_1_193 or NZ_LR027880_1_3862 or (NZ_LR027880_1_192 and NZ_LR027880_1_3862)

2. Calcium transport via ABC system (CA2abc), EC 3.6.3.8
   ATP [cytosol] + H2O [cytosol] + Calcium [extracellular space] => ADP [cytosol] + Calcium [cytosol] + H+ [cytosol] + Phosphate [cytosol]
   Genes: NZ_LR027880_1_1581 or NZ_LR027880_1_3365

3. Cytochrome oxidase bd (menaquinol-8: 2 protons) (periplasm) (CYTBD2pp)
   2 H+ [cytosol] + Menaquinol 8 [cytosol] + 0.5 O2 [cytosol] => H2O [cytosol] + Menaquinone 8 [cytosol] + 2 H+ [periplasm]
   Genes: NZ_LR027880_1_2336 and NZ_LR027880_1_2337

4. Cytochrome oxidase bd (plastocianine-8  2 protons) (periplasm) (CYTBDpp_1)
   0.5 O2 + Plastoquinol => H2O + Plastoquinone  (periplasm)

5. Nitrate reductase (Ubiquinol-8) (periplasm) (NO3R1pp)
   2 H+ [cytosol] + Nitrate [cytosol] + Ubiquinol-8 [cytosol] => H2O [cytosol] + Nitrite [cytosol] + Ubiquinone-8 [cytosol] + 2 H+ [periplasm]

6. Succinate dehydrogenase (irreversible) (SUCDi)
   Ubiquinone-8 + Succinate => Fumarate + Ubiquinol-8  (cytosol)
   Genes: NZ_LR027880_1_3372

7. Thioredoxin reductase (NADPH) (TRDR), EC 1.8.1.9
   H+ + NADPH + Oxidized thioredoxin => NADP+ + Reduced thioredoxin  (cytosol)
   Genes: NZ_LR027880_1_1670 or NZ_LR027880_1_302 or NZ_LR027880_1_530 or NZ_LR027880_1_531